MR1 (Unsaif/metabolic_modelling_advancements): Glycerophospholipid metabolism
Organism: Shewanella oneidensis
154 reactions and 22 genes.
The model file names no subsystems; reactions are grouped by the subsystem or pathway that their identifiers have in BiGG, VMH, KEGG or MetaCyc, so a group may be only a fragment of its pathway.

- Dodecanoyl-ACP (n-C12:0ACP) + H+ + Phosphate → Acyl carrier protein + Dodecanoly-phosphate (n-C12:0) in the cytosol. Acyl-(acyl carrier protein):phosphate acyltransferase (C12:0), encoded by NP_718356.1 and NP_718360.1.
- Dodecanoly-phosphate (n-C12:0) + Glycerol 3-phosphate → 1-dodecanoyl-sn-glycerol 3-phosphate + H+ + Phosphate in the cytosol. Acyl-phosphate:glycerol-3-phosphate acyltransferase (C12:0), encoded by NP_716912.1.
- 1-dodecanoyl-sn-glycerol 3-phosphate + Dodecanoyl-ACP (n-C12:0ACP) → Acyl carrier protein + 1,2-didodecanoyl-sn-glycerol 3-phosphate in the cytosol. 1-tetradecanoyl-sn-glycerol 3-phosphate O-acyltransferase (n-C12:0) (EC 2.3.1.51), encoded by NP_716202.1 or NP_719891.1.
- CTP + H+ + 1,2-didodecanoyl-sn-glycerol 3-phosphate → CDP-1,2-didodecanoylglycerol + Diphosphate in the cytosol. CDP-diacylglycerol synthetase (n-C12:0) (EC 2.7.7.41), encoded by NP_717245.2.
- CDP-1,2-didodecanoylglycerol + Glycerol 3-phosphate → CMP + H+ + Phosphatidylglycerophosphate (didodecanoyl, n-C12:0) in the cytosol. Phosphatidylglycerol synthase (n-C12:0) (EC 2.7.8.5), encoded by NP_717470.1.
- H2O + Phosphatidylglycerophosphate (didodecanoyl, n-C12:0) → Phosphatidylglycerol (didodecanoyl, n-C12:0) + Phosphate in the cytosol. Phosphatidylglycerol phosphate phosphatase (n-C14:0) (EC 3.1.3.27), encoded by NP_719012.1 or NP_719859.1.
- CDP-1,2-didodecanoylglycerol + L-Serine → CMP + H+ + Phosphatidylserine (didodecanoyl, n-C12:0) in the cytosol. Phosphatidylserine syntase (n-C12:0) (EC 2.7.8.8), encoded by NP_717980.1 or NP_719120.1.
- H+ + Phosphatidylserine (didodecanoyl, n-C12:0) → CO2 + Phosphatidylethanolamine (didodecanoyl, n-C12:0) in the cytosol. Phosphatidylserine decarboxylase (n-C12:0) (EC 4.1.1.65), encoded by YP_007001327.1.
- H2O + 1,2-didodecanoyl-sn-glycerol 3-phosphate → 1,2-Diacyl-sn-glycerol (didodecanoyl, n-C12:0) + Phosphate in the cytosol. Phosphatidate phosphatase (n-C12:0), encoded by NP_719859.1.
- 1,2-Diacyl-sn-glycerol (didodecanoyl, n-C12:0) + ATP → ADP + H+ + 1,2-didodecanoyl-sn-glycerol 3-phosphate in the cytosol. Diacylglycerol kinase (n-C12:0), encoded by NP_717801.2.
- Dodecanoly-phosphate (n-C12:0) + H2O → Dodecanoate (n-C12:0) + 2 H+ + Phosphate in the cytosol. Acylphosphatase (C12:0), encoded by NP_717849.1.
- 2-Acyl-sn-glycero-3-phosphoethanolamine (n-C12:0) + ATP + Dodecanoate (n-C12:0) → AMP + Phosphatidylethanolamine (didodecanoyl, n-C12:0) + Diphosphate in the cytosol. 2-acyl-glycerophospho-ethanolamine acyltransferase (n-C12:0), encoded by NP_715836.1 or NP_719895.1.
- 2-Acyl-sn-glycero-3-phosphoglycerol (n-C12:0) + ATP + Dodecanoate (n-C12:0) → AMP + Phosphatidylglycerol (didodecanoyl, n-C12:0) + Diphosphate in the cytosol. 2-acyl-glycerophospho-glycerol acyltransferase (n-C12:0), encoded by NP_715836.1 or NP_719895.1.
- H+ + Myristoyl-ACP (n-C14:0ACP) + Phosphate → Acyl carrier protein + Tetradecanoyl-phosphate (n-C14:0) in the cytosol. Acyl-(acyl carrier protein):phosphate acyltransferase (C14:0), encoded by NP_718356.1 and NP_718360.1.
- Glycerol 3-phosphate + Tetradecanoyl-phosphate (n-C14:0) → 1-tetradecanoyl-sn-glycerol 3-phosphate + H+ + Phosphate in the cytosol. Acyl-phosphate:glycerol-3-phosphate acyltransferase (C14:0), encoded by NP_716912.1.
- 1-tetradecanoyl-sn-glycerol 3-phosphate + Myristoyl-ACP (n-C14:0ACP) → Acyl carrier protein + 1,2-ditetradecanoyl-sn-glycerol 3-phosphate in the cytosol. 1-tetradecanoyl-sn-glycerol 3-phosphate O-acyltransferase (n-C14:0) (EC 2.3.1.51), encoded by NP_716202.1 or NP_719891.1.
- CTP + H+ + 1,2-ditetradecanoyl-sn-glycerol 3-phosphate → CDP-1,2-ditetradecanoylglycerol + Diphosphate in the cytosol. CDP-diacylglycerol synthetase (n-C14:0) (EC 2.7.7.41), encoded by NP_717245.2.
- CDP-1,2-ditetradecanoylglycerol + Glycerol 3-phosphate → CMP + H+ + Phosphatidylglycerophosphate (ditetradecanoyl, n-C14:0) in the cytosol. Phosphatidylglycerol synthase (n-C14:0), encoded by NP_717470.1.
- H2O + Phosphatidylglycerophosphate (ditetradecanoyl, n-C14:0) → Phosphatidylglycerol (ditetradecanoyl, n-C14:0) + Phosphate in the cytosol. Phosphatidylglycerol phosphate phosphatase (n-C14:0), encoded by NP_719012.1 or NP_719859.1.
- CDP-1,2-ditetradecanoylglycerol + L-Serine → CMP + H+ + Phosphatidylserine (ditetradecanoyl, n-C14:0) in the cytosol. Phosphatidylserine syntase (n-C14:0), encoded by NP_717980.1.
- H+ + Phosphatidylserine (ditetradecanoyl, n-C14:0) → CO2 + Phosphatidylethanolamine (ditetradecanoyl, n-C14:0) in the cytosol. Phosphatidylserine decarboxylase (n-C14:0), encoded by YP_007001327.1.
- H2O + 1,2-ditetradecanoyl-sn-glycerol 3-phosphate → 1,2-Diacyl-sn-glycerol (ditetradecanoyl, n-C14:0) + Phosphate in the cytosol. Phosphatidate phosphatase (n-C14:0), encoded by NP_719859.1.
- 1,2-Diacyl-sn-glycerol (ditetradecanoyl, n-C14:0) + ATP → ADP + H+ + 1,2-ditetradecanoyl-sn-glycerol 3-phosphate in the cytosol. Diacylglycerol kinase (n-C14:0), encoded by NP_717801.2.
- H2O + Tetradecanoyl-phosphate (n-C14:0) → 2 H+ + Phosphate + Tetradecanoate (n-C14:0) in the cytosol. Acylphosphatase (C14:0), encoded by NP_717849.1.
- 2-Acyl-sn-glycero-3-phosphoethanolamine (n-C14:0) + ATP + Tetradecanoate (n-C14:0) → AMP + Phosphatidylethanolamine (ditetradecanoyl, n-C14:0) + Diphosphate in the cytosol. 2-acyl-glycerophospho-ethanolamine acyltransferase (n-C14:0), encoded by NP_715836.1 or NP_719895.1.
- 2-Acyl-sn-glycero-3-phosphoglycerol (n-C14:0) + ATP + Tetradecanoate (n-C14:0) → AMP + Phosphatidylglycerol (ditetradecanoyl, n-C14:0) + Diphosphate in the cytosol. 2-acyl-glycerophospho-glycerol acyltransferase (n-C14:0), encoded by NP_715836.1 or NP_719895.1.
- H+ + Phosphate + Cis-tetradec-7-enoyl-[acyl-carrier protein] (n-C14:1) → Acyl carrier protein + Tetradecanoyl-phosphate (n-C14:1) in the cytosol. Acyl-(acyl carrier protein):phosphate acyltransferase (C14:1), encoded by NP_718356.1 and NP_718360.1.
- Glycerol 3-phosphate + Tetradecanoyl-phosphate (n-C14:1) → 1-tetradec-7-enoyl-sn-glycerol 3-phosphate + H+ + Phosphate in the cytosol. Acyl-phosphate:glycerol-3-phosphate acyltransferase (C14:1), encoded by NP_716912.1.
- 1-tetradec-7-enoyl-sn-glycerol 3-phosphate + Cis-tetradec-7-enoyl-[acyl-carrier protein] (n-C14:1) → Acyl carrier protein + 1,2-ditetradec-7-enoyl-sn-glycerol 3-phosphate in the cytosol. 1-tetradec-7-enoyl-sn-glycerol 3-phosphate O-acyltransferase (n-C14:1) (EC 2.3.1.51), encoded by NP_716202.1 or NP_719891.1.
- CTP + H+ + 1,2-ditetradec-7-enoyl-sn-glycerol 3-phosphate → CDP-1,2-ditetradec-7-enoylglycerol + Diphosphate in the cytosol. CDP-diacylglycerol synthetase (n-C14:1) (EC 2.7.7.41), encoded by NP_717245.2.
- CDP-1,2-ditetradec-7-enoylglycerol + Glycerol 3-phosphate → CMP + H+ + Phosphatidylglycerophosphate (ditetradec-7-enoyl, n-C14:1) in the cytosol. Phosphatidylglycerol synthase (n-C14:1), encoded by NP_717470.1.
- H2O + Phosphatidylglycerophosphate (ditetradec-7-enoyl, n-C14:1) → Phosphatidylglycerol (ditetradec-7-enoyl, n-C14:1) + Phosphate in the cytosol. Phosphatidylglycerol phosphate phosphatase (n-C14:1), encoded by NP_719012.1 or NP_719859.1.
- CDP-1,2-ditetradec-7-enoylglycerol + L-Serine → CMP + H+ + Phosphatidylserine (ditetradec-7-enoyl, n-C14:1) in the cytosol. Phosphatidylserine syntase (n-C14:1), encoded by NP_717980.1.
- H+ + Phosphatidylserine (ditetradec-7-enoyl, n-C14:1) → CO2 + Phosphatidylethanolamine (ditetradec-7-enoyl, n-C14:1) in the cytosol. Phosphatidylserine decarboxylase (n-C14:1), encoded by YP_007001327.1.
- H2O + 1,2-ditetradec-7-enoyl-sn-glycerol 3-phosphate → 1,2-Diacyl-sn-glycerol (ditetradec-7-enoyl, n-C14:1) + Phosphate in the cytosol. Phosphatidate phosphatase (n-C14:1), encoded by NP_719859.1.
- 1,2-Diacyl-sn-glycerol (ditetradec-7-enoyl, n-C14:1) + ATP → ADP + H+ + 1,2-ditetradec-7-enoyl-sn-glycerol 3-phosphate in the cytosol. Diacylglycerol kinase (n-C14:1), encoded by NP_717801.2.
- H2O + Tetradecanoyl-phosphate (n-C14:1) → 2 H+ + Phosphate + Tetradecenoate (n-C14:1) in the cytosol. Acylphosphatase (C14:1), encoded by NP_717849.1.
- 2-Acyl-sn-glycero-3-phosphoethanolamine (n-C14:1) + ATP + Tetradecenoate (n-C14:1) → AMP + Phosphatidylethanolamine (ditetradec-7-enoyl, n-C14:1) + Diphosphate in the cytosol. 2-acyl-glycerophospho-ethanolamine acyltransferase (n-C14:1), encoded by NP_715836.1 or NP_719895.1.
- 2-Acyl-sn-glycero-3-phosphoglycerol (n-C14:1) + ATP + Tetradecenoate (n-C14:1) → AMP + Phosphatidylglycerol (ditetradec-7-enoyl, n-C14:1) + Diphosphate in the cytosol. 2-acyl-glycerophospho-glycerol acyltransferase (n-C14:1), encoded by NP_715836.1 or NP_719895.1.
- H+ + Palmitoyl-ACP (n-C16:0ACP) + Phosphate → Acyl carrier protein + Hexadecanoyl-phosphate (n-C16:0) in the cytosol. Acyl-(acyl carrier protein):phosphate acyltransferase (C16:0), encoded by NP_718356.1 and NP_718360.1.
- Glycerol 3-phosphate + Hexadecanoyl-phosphate (n-C16:0) → 1-hexadecanoyl-sn-glycerol 3-phosphate + H+ + Phosphate in the cytosol. Acyl-phosphate:glycerol-3-phosphate acyltransferase (C16:0), encoded by NP_716912.1.
- 1-hexadecanoyl-sn-glycerol 3-phosphate + Palmitoyl-ACP (n-C16:0ACP) → Acyl carrier protein + 1,2-dihexadecanoyl-sn-glycerol 3-phosphate in the cytosol. 1-hexadecanoyl-sn-glycerol 3-phosphate O-acyltransferase (n-C16:0) (EC 2.3.1.51), encoded by NP_716202.1 or NP_719891.1.
- CTP + H+ + 1,2-dihexadecanoyl-sn-glycerol 3-phosphate → CDP-1,2-dihexadecanoylglycerol + Diphosphate in the cytosol. CDP-diacylglycerol synthetase (n-C16:0) (EC 2.7.7.41), encoded by NP_717245.2.
- CDP-1,2-dihexadecanoylglycerol + Glycerol 3-phosphate → CMP + H+ + Phosphatidylglycerophosphate (dihexadecanoyl, n-C16:0) in the cytosol. Phosphatidylglycerol synthase (n-C16:0) (EC 2.7.8.5), encoded by NP_717470.1.
- H2O + Phosphatidylglycerophosphate (dihexadecanoyl, n-C16:0) → Phosphatidylglycerol (dihexadecanoyl, n-C16:0) + Phosphate in the cytosol. Phosphatidylglycerol phosphate phosphatase (n-C16:0) (EC 3.1.3.27), encoded by NP_719012.1 or NP_719859.1.
- CDP-1,2-dihexadecanoylglycerol + L-Serine → CMP + H+ + Phosphatidylserine (dihexadecanoyl, n-C16:0) in the cytosol. Phosphatidylserine syntase (n-C16:0) (EC 2.7.8.8), encoded by NP_717980.1 or NP_719120.1.
- H+ + Phosphatidylserine (dihexadecanoyl, n-C16:0) → CO2 + Phosphatidylethanolamine (dihexadecanoyl, n-C16:0) in the cytosol. Phosphatidylserine decarboxylase (n-C16:0) (EC 4.1.1.65), encoded by YP_007001327.1.
- H2O + 1,2-dihexadecanoyl-sn-glycerol 3-phosphate → 1,2-Diacyl-sn-glycerol (dihexadecanoyl, n-C16:0) + Phosphate in the cytosol. Phosphatidate phosphatase (n-C16:0) (EC 3.1.3.4), encoded by NP_719859.1.
- 1,2-Diacyl-sn-glycerol (dihexadecanoyl, n-C16:0) + ATP → ADP + H+ + 1,2-dihexadecanoyl-sn-glycerol 3-phosphate in the cytosol. Diacylglycerol kinase (n-C16:0) (EC 2.7.1.107), encoded by NP_717801.2.
- H2O + Hexadecanoyl-phosphate (n-C16:0) → 2 H+ + Hexadecanoate (n-C16:0) + Phosphate in the cytosol. Acylphosphatase (C16:0), encoded by NP_717849.1.
- 2-Acyl-sn-glycero-3-phosphoethanolamine (n-C16:0) + ATP + Hexadecanoate (n-C16:0) → AMP + Phosphatidylethanolamine (dihexadecanoyl, n-C16:0) + Diphosphate in the cytosol. 2-acyl-glycerophospho-ethanolamine acyltransferase (n-C16:0) (EC 2.3.1.40), encoded by NP_715836.1 or NP_719895.1.
- 2-Acyl-sn-glycero-3-phosphoglycerol (n-C16:0) + ATP + Hexadecanoate (n-C16:0) → AMP + Phosphatidylglycerol (dihexadecanoyl, n-C16:0) + Diphosphate in the cytosol. 2-acyl-glycerophospho-glycerol acyltransferase (n-C16:0), encoded by NP_715836.1 or NP_719895.1.
- H+ + Cis-hexadec-9-enoyl-[acyl-carrier protein] (n-C16:1) + Phosphate → Acyl carrier protein + Hexadecanoyl-phosphate (n-C16:1) in the cytosol. Acyl-(acyl carrier protein):phosphate acyltransferase (C16:1), encoded by NP_718356.1 and NP_718360.1.
- Glycerol 3-phosphate + Hexadecanoyl-phosphate (n-C16:1) → 1-hexadec-9-enoyl-sn-glycerol 3-phosphate + H+ + Phosphate in the cytosol. Acyl-phosphate:glycerol-3-phosphate acyltransferase (C16:1), encoded by NP_716912.1.
- 1-hexadec-9-enoyl-sn-glycerol 3-phosphate + Cis-hexadec-9-enoyl-[acyl-carrier protein] (n-C16:1) → Acyl carrier protein + 1,2-dihexadec-9-enoyl-sn-glycerol 3-phosphate in the cytosol. 1-hexadec-7-enoyl-sn-glycerol 3-phosphate O-acyltransferase (n-C16:1) (EC 2.3.1.51), encoded by NP_716202.1 or NP_719891.1.
- CTP + H+ + 1,2-dihexadec-9-enoyl-sn-glycerol 3-phosphate → CDP-1,2-dihexadec-9-enoylglycerol + Diphosphate in the cytosol. CDP-diacylglycerol synthetase (n-C16:1) (EC 2.7.7.41), encoded by NP_717245.2.
- CDP-1,2-dihexadec-9-enoylglycerol + Glycerol 3-phosphate → CMP + H+ + Phosphatidylglycerophosphate (dihexadec-9-enoyl, n-C16:1) in the cytosol. Phosphatidylglycerol synthase (n-C16:1) (EC 2.7.8.5), encoded by NP_717470.1.
- H2O + Phosphatidylglycerophosphate (dihexadec-9-enoyl, n-C16:1) → Phosphatidylglycerol (dihexadec-9-enoyl, n-C16:1) + Phosphate in the cytosol. Phosphatidylglycerol phosphate phosphatase (n-C16:1) (EC 3.1.3.27), encoded by NP_719012.1 or NP_719859.1.
- CDP-1,2-dihexadec-9-enoylglycerol + L-Serine → CMP + H+ + Phosphatidylserine (dihexadec-9-enoyl, n-C16:1) in the cytosol. Phosphatidylserine syntase (n-C16:1) (EC 2.7.8.8), encoded by NP_717980.1 or NP_719120.1.
- H+ + Phosphatidylserine (dihexadec-9-enoyl, n-C16:1) → CO2 + Phosphatidylethanolamine (dihexadec-9enoyl, n-C16:1) in the cytosol. Phosphatidylserine decarboxylase (n-C16:1) (EC 4.1.1.65), encoded by YP_007001327.1.
- H2O + 1,2-dihexadec-9-enoyl-sn-glycerol 3-phosphate → 1,2-Diacyl-sn-glycerol (dihexadec-9-enoyl, n-C16:1) + Phosphate in the cytosol. Phosphatidate phosphatase (n-C16:1), encoded by NP_719859.1.
- 1,2-Diacyl-sn-glycerol (dihexadec-9-enoyl, n-C16:1) + ATP → ADP + H+ + 1,2-dihexadec-9-enoyl-sn-glycerol 3-phosphate in the cytosol. Diacylglycerol kinase (n-C16:1), encoded by NP_717801.2.
- H2O + Hexadecanoyl-phosphate (n-C16:1) → 2 H+ + Hexadecenoate (n-C16:1) + Phosphate in the cytosol. Acylphosphatase (C16:1), encoded by NP_717849.1.
- 2-Acyl-sn-glycero-3-phosphoethanolamine (n-C16:1) + ATP + Hexadecenoate (n-C16:1) → AMP + Phosphatidylethanolamine (dihexadec-9enoyl, n-C16:1) + Diphosphate in the cytosol. 2-acyl-glycerophospho-ethanolamine acyltransferase (n-C16:1), encoded by NP_715836.1 or NP_719895.1.
- 2-Acyl-sn-glycero-3-phosphoglycerol (n-C16:1) + ATP + Hexadecenoate (n-C16:1) → AMP + Phosphatidylglycerol (dihexadec-9-enoyl, n-C16:1) + Diphosphate in the cytosol. 2-acyl-glycerophospho-glycerol acyltransferase (n-C16:1), encoded by NP_715836.1 or NP_719895.1.
- H+ + Octadecanoyl-ACP (n-C18:0ACP) + Phosphate → Acyl carrier protein + Octadecanoyl-phosphate (n-C18:0) in the cytosol. Acyl-(acyl carrier protein):phosphate acyltransferase (C18:0), encoded by NP_718356.1 and NP_718360.1.
- Glycerol 3-phosphate + Octadecanoyl-phosphate (n-C18:0) → 1-octadecanoyl-sn-glycerol 3-phosphate + H+ + Phosphate in the cytosol. Acyl-phosphate:glycerol-3-phosphate acyltransferase (C18:0), encoded by NP_716912.1.
- 1-octadecanoyl-sn-glycerol 3-phosphate + Octadecanoyl-ACP (n-C18:0ACP) → Acyl carrier protein + 1,2-dioctadecanoyl-sn-glycerol 3-phosphate in the cytosol. 1-octadecanoyl-sn-glycerol 3-phosphate O-acyltransferase (n-C18:0) (EC 2.3.1.51), encoded by NP_716202.1 or NP_719891.1.
- CTP + H+ + 1,2-dioctadecanoyl-sn-glycerol 3-phosphate → CDP-1,2-dioctadecanoylglycerol + Diphosphate in the cytosol. CDP-diacylglycerol synthetase (n-C18:0) (EC 2.7.7.41), encoded by NP_717245.2.
- CDP-1,2-dioctadecanoylglycerol + Glycerol 3-phosphate → CMP + H+ + Phosphatidylglycerophosphate (dioctadecanoyl, n-C18:0) in the cytosol. Phosphatidylglycerol synthase (n-C18:0) (EC 2.7.8.5), encoded by NP_717470.1.
- H2O + Phosphatidylglycerophosphate (dioctadecanoyl, n-C18:0) → Phosphatidylglycerol (dioctadecanoyl, n-C18:0) + Phosphate in the cytosol. Phosphatidylglycerol phosphate phosphatase (n-C18:0) (EC 3.1.3.27), encoded by NP_719012.1 or NP_719859.1.
- CDP-1,2-dioctadecanoylglycerol + L-Serine → CMP + H+ + Phosphatidylserine (dioctadecanoyl, n-C18:0) in the cytosol. Phosphatidylserine syntase (n-C18:0) (EC 2.7.8.8), encoded by NP_717980.1 or NP_719120.1.
- H+ + Phosphatidylserine (dioctadecanoyl, n-C18:0) → CO2 + Phosphatidylethanolamine (dioctadecanoyl, n-C18:0) in the cytosol. Phosphatidylserine decarboxylase (n-C18:0) (EC 4.1.1.65), encoded by YP_007001327.1.
- H2O + 1,2-dioctadecanoyl-sn-glycerol 3-phosphate → 1,2-Diacyl-sn-glycerol (dioctadecanoyl, n-C18:0) + Phosphate in the cytosol. Phosphatidate phosphatase (n-C18:0), encoded by NP_719859.1.
- 1,2-Diacyl-sn-glycerol (dioctadecanoyl, n-C18:0) + ATP → ADP + H+ + 1,2-dioctadecanoyl-sn-glycerol 3-phosphate in the cytosol. Diacylglycerol kinase (n-C18:0), encoded by NP_717801.2.
- H2O + Octadecanoyl-phosphate (n-C18:0) → 2 H+ + Octadecanoate (n-C18:0) + Phosphate in the cytosol. Acylphosphatase (C18:0), encoded by NP_717849.1.
- 2-Acyl-sn-glycero-3-phosphoethanolamine (n-C18:0) + ATP + Octadecanoate (n-C18:0) → AMP + Phosphatidylethanolamine (dioctadecanoyl, n-C18:0) + Diphosphate in the cytosol. 2-acyl-glycerophospho-ethanolamine acyltransferase (n-C18:0) (EC 2.3.1.40), encoded by NP_715836.1 or NP_719895.1.
- H+ + Cis-octadec-11-enoyl-[acyl-carrier protein] (n-C18:1) + Phosphate → Acyl carrier protein + Octadecanoyl-phosphate (n-C18:1) in the cytosol. Acyl-(acyl carrier protein):phosphate acyltransferase (C18:1), encoded by NP_718356.1 and NP_718360.1.
- Glycerol 3-phosphate + Octadecanoyl-phosphate (n-C18:1) → 1-octadec-11-enoyl-sn-glycerol 3-phosphate + H+ + Phosphate in the cytosol. Acyl-phosphate:glycerol-3-phosphate acyltransferase (C18:1), encoded by NP_716912.1.
- 1-octadec-11-enoyl-sn-glycerol 3-phosphate + Cis-octadec-11-enoyl-[acyl-carrier protein] (n-C18:1) → Acyl carrier protein + 1,2-dioctadec-11-enoyl-sn-glycerol 3-phosphate in the cytosol. 1-octadec-7-enoyl-sn-glycerol 3-phosphate O-acyltransferase (n-C18:1) (EC 2.3.1.51), encoded by NP_716202.1 or NP_719891.1.
- CTP + H+ + 1,2-dioctadec-11-enoyl-sn-glycerol 3-phosphate → CDP-1,2-dioctadec-11-enoylglycerol + Diphosphate in the cytosol. CDP-diacylglycerol synthetase (n-C18:1) (EC 2.7.7.41), encoded by NP_717245.2.
- CDP-1,2-dioctadec-11-enoylglycerol + Glycerol 3-phosphate → CMP + H+ + Phosphatidylglycerophosphate (dioctadec-11-enoyl, n-C18:1) in the cytosol. Phosphatidylglycerol synthase (n-C18:1) (EC 2.7.8.5), encoded by NP_717470.1.
- H2O + Phosphatidylglycerophosphate (dioctadec-11-enoyl, n-C18:1) → Phosphatidylglycerol (dioctadec-11-enoyl, n-C18:1) + Phosphate in the cytosol. Phosphatidylglycerol phosphate phosphatase (n-C18:1) (EC 3.1.3.27), encoded by NP_719012.1 or NP_719859.1.
- CDP-1,2-dioctadec-11-enoylglycerol + L-Serine → CMP + H+ + Phosphatidylserine (dioctadec-11-enoyl, n-C18:1) in the cytosol. Phosphatidylserine syntase (n-C18:1) (EC 2.7.8.8), encoded by NP_717980.1 or NP_719120.1.
- H+ + Phosphatidylserine (dioctadec-11-enoyl, n-C18:1) → CO2 + Phosphatidylethanolamine (dioctadec-11-enoyl, n-C18:1) in the cytosol. Phosphatidylserine decarboxylase (n-C18:1) (EC 4.1.1.65), encoded by YP_007001327.1.
- H2O + 1,2-dioctadec-11-enoyl-sn-glycerol 3-phosphate → 1,2-Diacyl-sn-glycerol (dioctadec-11-enoyl, n-C18:1) + Phosphate in the cytosol. Phosphatidate phosphatase (n-C18:1), encoded by NP_719859.1.
- 1,2-Diacyl-sn-glycerol (dioctadec-11-enoyl, n-C18:1) + ATP → ADP + H+ + 1,2-dioctadec-11-enoyl-sn-glycerol 3-phosphate in the cytosol. Diacylglycerol kinase (n-C18:1), encoded by NP_717801.2.
- H2O + Octadecanoyl-phosphate (n-C18:1) → 2 H+ + Octadecenoate (n-C18:1) + Phosphate in the cytosol. Acylphosphatase (C18:1), encoded by NP_717849.1.
- 2-Acyl-sn-glycero-3-phosphoglycerol (n-C18:1) + ATP + Octadecenoate (n-C18:1) → AMP + Phosphatidylglycerol (dioctadec-11-enoyl, n-C18:1) + Diphosphate in the cytosol. 2-acyl-glycerophospho-glycerol acyltransferase (n-C18:1), encoded by NP_715836.1 or NP_719895.1.
- Dihydroxyacetone phosphate + H+ + NADPH → Glycerol 3-phosphate + NADP+ in the cytosol. Glycerol-3-phosphate dehydrogenase (NADP) (EC 1.1.1.94), encoded by NP_715695.1.
- Dodecanoyl-ACP (n-C12:0ACP) + Glycerol 3-phosphate → 1-dodecanoyl-sn-glycerol 3-phosphate + Acyl carrier protein in the cytosol. Glycerol-3-phosphate acyltransferase (C12:0) (EC 2.3.1.15), encoded by NP_720118.1 or (NP_718356.1 and NP_720118.1).
- Glycerol 3-phosphate + Myristoyl-ACP (n-C14:0ACP) → 1-tetradecanoyl-sn-glycerol 3-phosphate + Acyl carrier protein in the cytosol. Glycerol-3-phosphate acyltransferase (C14:0) (EC 2.3.1.15), encoded by NP_720118.1 or (NP_718356.1 and NP_720118.1).
- Glycerol 3-phosphate + Cis-tetradec-7-enoyl-[acyl-carrier protein] (n-C14:1) → 1-tetradec-7-enoyl-sn-glycerol 3-phosphate + Acyl carrier protein in the cytosol. Glycerol-3-phosphate acyltransferase (C14:1) (EC 2.3.1.15), encoded by NP_720118.1 or (NP_718356.1 and NP_720118.1).
- Glycerol 3-phosphate + Palmitoyl-ACP (n-C16:0ACP) → 1-hexadecanoyl-sn-glycerol 3-phosphate + Acyl carrier protein in the cytosol. Glycerol-3-phosphate acyltransferase (C16:0) (EC 2.3.1.15), encoded by NP_719343.1 or NP_720118.1 or (NP_718356.1 and NP_720118.1).
- Glycerol 3-phosphate + Cis-hexadec-9-enoyl-[acyl-carrier protein] (n-C16:1) → 1-hexadec-9-enoyl-sn-glycerol 3-phosphate + Acyl carrier protein in the cytosol. Glycerol-3-phosphate acyltransferase (C16:1) (EC 2.3.1.15), encoded by NP_719343.1 or NP_720118.1 or (NP_718356.1 and NP_720118.1).
- Glycerol 3-phosphate + Octadecanoyl-ACP (n-C18:0ACP) → 1-octadecanoyl-sn-glycerol 3-phosphate + Acyl carrier protein in the cytosol. Glycerol-3-phosphate acyltransferase (C18:0) (EC 2.3.1.15), encoded by NP_719343.1 or NP_720118.1 or (NP_718356.1 and NP_720118.1).
- Glycerol 3-phosphate + Cis-octadec-11-enoyl-[acyl-carrier protein] (n-C18:1) → 1-octadec-11-enoyl-sn-glycerol 3-phosphate + Acyl carrier protein in the cytosol. Glycerol-3-phosphate acyltransferase (C18:1) (EC 2.3.1.15), encoded by NP_719343.1 or NP_720118.1 or (NP_718356.1 and NP_720118.1).
- Sn-Glycero-3-phosphocholine + H2O → Choline + Glycerol 3-phosphate + H+ in the periplasm. Glycerophosphodiester phosphodiesterase (Glycerophosphocholine) (EC 3.1.4.46), no gene assigned.
- Glycerophosphoserine + H2O → Glycerol 3-phosphate + H+ + L-Serine in the cytosol. Glycerophosphodiester phosphodiesterase (Glycerophosphoserine) (EC 3.1.4.46), encoded by NP_716222.1.
- Sn-Glycero-3-phospho-1-inositol + H2O → Glycerol 3-phosphate + H+ + Myo-Inositol in the periplasm. Glycerophosphodiester phosphodiesterase (Glycerophosphoinositol) (EC 3.1.4.44), no gene assigned.
- 2-Acyl-sn-glycero-3-phosphoethanolamine (n-C12:0) + H2O → Dodecanoate (n-C12:0) + Sn-Glycero-3-phosphoethanolamine + H+ in the cytosol. Lysophospholipase L2 (2-acylglycerophosphoethanolamine, n-C12:0), encoded by NP_720249.1.
- Sn-Glycero-3-phosphoethanolamine + H2O → Ethanolamine + Glycerol 3-phosphate + H+ in the cytosol. Glycerophosphodiester phosphodiesterase (Glycerophosphoethanolamine) (EC 3.1.4.46), encoded by NP_716222.1.
- 2-Acyl-sn-glycero-3-phosphoethanolamine (n-C14:0) + H2O → Sn-Glycero-3-phosphoethanolamine + H+ + Tetradecanoate (n-C14:0) in the cytosol. Lysophospholipase L2 (2-acylglycerophosphoethanolamine, n-C14:0), encoded by NP_720249.1.
- 2-Acyl-sn-glycero-3-phosphoethanolamine (n-C14:1) + H2O → Sn-Glycero-3-phosphoethanolamine + H+ + Tetradecenoate (n-C14:1) in the cytosol. Lysophospholipase L2 (2-acylglycerophosphoethanolamine, n-C14:1), encoded by NP_720249.1.
- 2-Acyl-sn-glycero-3-phosphoethanolamine (n-C16:0) + H2O → Sn-Glycero-3-phosphoethanolamine + H+ + Hexadecanoate (n-C16:0) in the cytosol. Lysophospholipase L2 (2-acylglycerophosphoethanolamine, n-C16:0) (EC 3.1.1.5), encoded by NP_720249.1.
- 2-Acyl-sn-glycero-3-phosphoethanolamine (n-C16:1) + H2O → Sn-Glycero-3-phosphoethanolamine + H+ + Hexadecenoate (n-C16:1) in the cytosol. Lysophospholipase L2 (2-acylglycerophosphoethanolamine, n-C16:1), encoded by NP_720249.1.
- 2-Acyl-sn-glycero-3-phosphoethanolamine (n-C18:0) + H2O → Sn-Glycero-3-phosphoethanolamine + H+ + Octadecanoate (n-C18:0) in the cytosol. Lysophospholipase L2 (2-acylglycerophosphoethanolamine, n-C18:0) (EC 3.1.1.5), encoded by NP_720249.1.
- 2-Acyl-sn-glycero-3-phosphoethanolamine (n-C18:1) + H2O → Sn-Glycero-3-phosphoethanolamine + H+ + Octadecenoate (n-C18:1) in the cytosol. Lysophospholipase L2 (2-acylglycerophosphoethanolamine, n-C18:1), encoded by NP_720249.1.
- 2-Acyl-sn-glycero-3-phosphoglycerol (n-C12:0) + H2O → Dodecanoate (n-C12:0) + Glycerophosphoglycerol + H+ in the cytosol. Lysophospholipase L2 (2-acylglycerophosphoglycerol, n-C12:0), encoded by NP_720249.1.
- Glycerophosphoglycerol + H2O → Glycerol + Glycerol 3-phosphate + H+ in the cytosol. Glycerophosphodiester phosphodiesterase (Glycerophosphoglycerol) (EC 3.1.4.46), encoded by NP_716222.1.
- 2-Acyl-sn-glycero-3-phosphoglycerol (n-C14:0) + H2O → Glycerophosphoglycerol + H+ + Tetradecanoate (n-C14:0) in the cytosol. Lysophospholipase L2 (2-acylglycerophosphoglycerol, n-C14:0), encoded by NP_720249.1.
- 2-Acyl-sn-glycero-3-phosphoglycerol (n-C14:1) + H2O → Glycerophosphoglycerol + H+ + Tetradecenoate (n-C14:1) in the cytosol. Lysophospholipase L2 (2-acylglycerophosphoglycerol, n-C14:1), encoded by NP_720249.1.
- 2-Acyl-sn-glycero-3-phosphoglycerol (n-C16:0) + H2O → Glycerophosphoglycerol + H+ + Hexadecanoate (n-C16:0) in the cytosol. Lysophospholipase L2 (2-acylglycerophosphoglycerol, n-C16:0), encoded by NP_720249.1.
- 2-Acyl-sn-glycero-3-phosphoglycerol (n-C16:1) + H2O → Glycerophosphoglycerol + H+ + Hexadecenoate (n-C16:1) in the cytosol. Lysophospholipase L2 (2-acylglycerophosphoglycerol, n-C16:1), encoded by NP_720249.1.
- 2-Acyl-sn-glycero-3-phosphoglycerol (n-C18:0) + H2O → Glycerophosphoglycerol + H+ + Octadecanoate (n-C18:0) in the cytosol. Lysophospholipase L2 (2-acylglycerophosphoglycerol, n-C18:0), encoded by NP_720249.1.
- 2-Acyl-sn-glycero-3-phosphoglycerol (n-C18:1) + H2O → Glycerophosphoglycerol + H+ + Octadecenoate (n-C18:1) in the cytosol. Lysophospholipase L2 (2-acylglycerophosphoglycerol, n-C18:1), encoded by NP_720249.1.
- H2O + 1,2-ditetradec-7-enoyl-sn-glycerol 3-phosphate → 1,2-Diacyl-sn-glycerol (ditetradec-7-enoyl, n-C14:1) + Phosphate in the periplasm. Phosphatidate phosphatase (periplasmic, n-C14:1), encoded by NP_719859.1.
- H2O + Phosphatidylglycerophosphate (didodecanoyl, n-C12:0) → Phosphatidylglycerol (didodecanoyl, n-C12:0) + Phosphate in the periplasm. Phosphatidylglycerol phosphate phosphatase (periplasm, n-C14:0) (EC 3.1.3.27), encoded by NP_719012.1 or NP_719859.1.
- H2O + Phosphatidylglycerol (didodecanoyl, n-C12:0) → 2-Acyl-sn-glycero-3-phosphoglycerol (n-C12:0) + Dodecanoate (n-C12:0) + H+ in the periplasm. Phospholipase A1 (phosphatidylglycerol, n-C12:0) (periplasm), no gene assigned.
- H2O + Phosphatidylglycerophosphate (ditetradecanoyl, n-C14:0) → Phosphatidylglycerol (ditetradecanoyl, n-C14:0) + Phosphate in the periplasm. Phosphatidylglycerol phosphate phosphatase (periplasm, n-C14:0), encoded by NP_719012.1 or NP_719859.1.
- H2O + Phosphatidylglycerol (ditetradecanoyl, n-C14:0) → 2-Acyl-sn-glycero-3-phosphoglycerol (n-C14:0) + H+ + Tetradecanoate (n-C14:0) in the periplasm. Phospholipase A1 (phosphatidylglycerol, n-C14:0) (periplasm), no gene assigned.
- H2O + Phosphatidylglycerophosphate (ditetradec-7-enoyl, n-C14:1) → Phosphatidylglycerol (ditetradec-7-enoyl, n-C14:1) + Phosphate in the periplasm. Phosphatidylglycerol phosphate phosphatase (periplasm, n-C14:1), encoded by NP_719012.1 or NP_719859.1.
- H2O + Phosphatidylglycerol (ditetradec-7-enoyl, n-C14:1) → 2-Acyl-sn-glycero-3-phosphoglycerol (n-C14:1) + H+ + Tetradecenoate (n-C14:1) in the periplasm. Phospholipase A1 (phosphatidylglycerol, n-C14:1) (periplasm), no gene assigned.
- H2O + Phosphatidylglycerophosphate (dihexadecanoyl, n-C16:0) → Phosphatidylglycerol (dihexadecanoyl, n-C16:0) + Phosphate in the periplasm. Phosphatidylglycerol phosphate phosphatase (periplasm, n-C16:0) (EC 3.1.3.27), encoded by NP_719012.1 or NP_719859.1.
- H2O + Phosphatidylglycerol (dihexadecanoyl, n-C16:0) → 2-Acyl-sn-glycero-3-phosphoglycerol (n-C16:0) + H+ + Hexadecanoate (n-C16:0) in the periplasm. Phospholipase A1 (phosphatidylglycerol, n-C16:0) (periplasm), no gene assigned.
- H2O + Phosphatidylglycerophosphate (dihexadec-9-enoyl, n-C16:1) → Phosphatidylglycerol (dihexadec-9-enoyl, n-C16:1) + Phosphate in the periplasm. Phosphatidylglycerol phosphate phosphatase (periplasm, n-C16:1) (EC 3.1.3.27), encoded by NP_719012.1 or NP_719859.1.
- H2O + Phosphatidylglycerol (dihexadec-9-enoyl, n-C16:1) → 2-Acyl-sn-glycero-3-phosphoglycerol (n-C16:1) + H+ + Hexadecenoate (n-C16:1) in the periplasm. Phospholipase A1 (phosphatidylglycerol, n-C16:1) (periplasm), no gene assigned.
- H2O + Phosphatidylglycerophosphate (dioctadecanoyl, n-C18:0) → Phosphatidylglycerol (dioctadecanoyl, n-C18:0) + Phosphate in the periplasm. Phosphatidylglycerol phosphate phosphatase (periplasm, n-C18:0) (EC 3.1.3.27), encoded by NP_719012.1 or NP_719859.1.
- H2O + Phosphatidylglycerol (dioctadecanoyl, n-C18:0) → 2-Acyl-sn-glycero-3-phosphoglycerol (n-C18:0) + H+ + Octadecanoate (n-C18:0) in the periplasm. Phospholipase A1 (phosphatidylglycerol, n-C18:0) (periplasm), no gene assigned.
- H2O + Phosphatidylglycerol (dioctadecanoyl, n-C18:0) → 1-Acyl-sn-glycero-3-phosphoglycerol (n-C18:0) + H+ + Octadecanoate (n-C18:0) in the periplasm. Phospholipase A2 (phosphatidylglycerol, n-C18:0) (periplasm), no gene assigned.
- 1-Acyl-sn-glycero-3-phosphoglycerol (n-C18:0) + H2O → Glycerophosphoglycerol + H+ + Octadecanoate (n-C18:0) in the periplasm. Lysophospholipase L1 (2-acylglycerophosphoglycerol, n-C18:0) (periplasm), encoded by NP_718498.2.
- H2O + Phosphatidylglycerophosphate (dioctadec-11-enoyl, n-C18:1) → Phosphatidylglycerol (dioctadec-11-enoyl, n-C18:1) + Phosphate in the periplasm. Phosphatidylglycerol phosphate phosphatase (periplasm, n-C18:1) (EC 3.1.3.27), encoded by NP_719012.1 or NP_719859.1.
- H2O + Phosphatidylglycerol (dioctadec-11-enoyl, n-C18:1) → 2-Acyl-sn-glycero-3-phosphoglycerol (n-C18:1) + H+ + Octadecenoate (n-C18:1) in the periplasm. Phospholipase A1 (phosphatidylglycerol, n-C18:1) (periplasm), no gene assigned.
- H2O + Phosphatidylethanolamine (didodecanoyl, n-C12:0) → 2-Acyl-sn-glycero-3-phosphoethanolamine (n-C12:0) + Dodecanoate (n-C12:0) + H+ in the periplasm. Phospholipase A1 (phosphatidylethanolamine, n-C12:0) (periplasm), no gene assigned.
- H2O + Phosphatidylethanolamine (ditetradecanoyl, n-C14:0) → 2-Acyl-sn-glycero-3-phosphoethanolamine (n-C14:0) + H+ + Tetradecanoate (n-C14:0) in the periplasm. Phospholipase A1 (phosphatidylethanolamine, n-C14:0) (periplasm), no gene assigned.
- H2O + Phosphatidylethanolamine (ditetradec-7-enoyl, n-C14:1) → 2-Acyl-sn-glycero-3-phosphoethanolamine (n-C14:1) + H+ + Tetradecenoate (n-C14:1) in the periplasm. Phospholipase A1 (phosphatidylethanolamine, n-C14:1) (periplasm), no gene assigned.
- H2O + Phosphatidylethanolamine (dihexadec-9enoyl, n-C16:1) → 2-Acyl-sn-glycero-3-phosphoethanolamine (n-C16:1) + H+ + Hexadecenoate (n-C16:1) in the periplasm. Phospholipase A1 (phosphatidylethanolamine, n-C16:1) (periplasm), no gene assigned.
- H2O + Phosphatidylethanolamine (dioctadec-11-enoyl, n-C18:1) → 2-Acyl-sn-glycero-3-phosphoethanolamine (n-C18:1) + H+ + Octadecenoate (n-C18:1) in the periplasm. Phospholipase A1 (phosphatidylethanolamine, n-C18:1) (periplasm), no gene assigned.
- H2O + 1,2-didodecanoyl-sn-glycerol 3-phosphate → 1-dodecanoyl-sn-glycerol 3-phosphate + Dodecanoate (n-C12:0) + H+ in the periplasm. Phospholipase A2 (phosphatidate, n-C12:0) (periplasm) (EC 3.1.1.4), no gene assigned.
- 1-dodecanoyl-sn-glycerol 3-phosphate + H2O → Dodecanoate (n-C12:0) + Glycerol 3-phosphate + H+ in the periplasm. Lysophospholipase L1 (2-acylglycerophosphotidate, n-C12:0) (periplasm) (EC 3.1.1.5), encoded by NP_718498.2.
- H2O + 1,2-ditetradecanoyl-sn-glycerol 3-phosphate → 1-tetradecanoyl-sn-glycerol 3-phosphate + H+ + Tetradecanoate (n-C14:0) in the periplasm. Phospholipase A2 (phosphatidate, n-C14:0) (periplasm) (EC 3.1.1.4), no gene assigned.
- 1-tetradecanoyl-sn-glycerol 3-phosphate + H2O → Glycerol 3-phosphate + H+ + Tetradecanoate (n-C14:0) in the periplasm. Lysophospholipase L1 (2-acylglycerophosphotidate, n-C14:0) (periplasm) (EC 3.1.1.5), encoded by NP_718498.2.
- H2O + 1,2-dihexadecanoyl-sn-glycerol 3-phosphate → 1-hexadecanoyl-sn-glycerol 3-phosphate + H+ + Hexadecanoate (n-C16:0) in the periplasm. Phospholipase A2 (phosphatidate, n-C16:0) (periplasm) (EC 3.1.1.4), no gene assigned.
- 1-hexadecanoyl-sn-glycerol 3-phosphate + H2O → Glycerol 3-phosphate + H+ + Hexadecanoate (n-C16:0) in the periplasm. Lysophospholipase L1 (2-acylglycerophosphotidate, n-C16:0) (periplasm) (EC 3.1.1.5), encoded by NP_718498.2.
- H2O + 1,2-dihexadec-9-enoyl-sn-glycerol 3-phosphate → 1-hexadec-9-enoyl-sn-glycerol 3-phosphate + H+ + Hexadecenoate (n-C16:1) in the periplasm. Phospholipase A2 (phosphatidate, n-C16:1) (periplasm), no gene assigned.
- 1-hexadec-9-enoyl-sn-glycerol 3-phosphate + H2O → Glycerol 3-phosphate + H+ + Hexadecenoate (n-C16:1) in the periplasm. Lysophospholipase L1 (2-acylglycerophosphotidate, n-C16:1) (periplasm), encoded by NP_718498.2.
- H2O + 1,2-dioctadecanoyl-sn-glycerol 3-phosphate → 1-octadecanoyl-sn-glycerol 3-phosphate + H+ + Octadecanoate (n-C18:0) in the periplasm. Phospholipase A2 (phosphatidate, n-C18:0) (periplasm) (EC 3.1.1.4), no gene assigned.
- 1-octadecanoyl-sn-glycerol 3-phosphate + H2O → Glycerol 3-phosphate + H+ + Octadecanoate (n-C18:0) in the periplasm. Lysophospholipase L1 (2-acylglycerophosphotidate, n-C18:0) (periplasm) (EC 3.1.1.5), encoded by NP_718498.2.
- H2O + 1,2-dioctadec-11-enoyl-sn-glycerol 3-phosphate → 1-octadec-11-enoyl-sn-glycerol 3-phosphate + H+ + Octadecenoate (n-C18:1) in the periplasm. Phospholipase A2 (phosphatidate, n-C18:1) (periplasm), no gene assigned.
- 1-octadec-11-enoyl-sn-glycerol 3-phosphate + H2O → Glycerol 3-phosphate + H+ + Octadecenoate (n-C18:1) in the periplasm. Lysophospholipase L1 (2-acylglycerophosphotidate, n-C18:1) (periplasm), encoded by NP_718498.2.
- H2O + Phosphatidylethanolamine (dihexadecanoyl, n-C16:0) → 1-Acyl-sn-glycero-3-phosphoethanolamine (n-C16:0) + H+ + Hexadecanoate (n-C16:0) in the periplasm. Phospholipase A2 (phosphatidylethanolamine, n-C16:0) (periplasm), no gene assigned.
- 1-Acyl-sn-glycero-3-phosphoethanolamine (n-C16:0) + H2O → Sn-Glycero-3-phosphoethanolamine + H+ + Hexadecanoate (n-C16:0) in the periplasm. Lysophospholipase L1 (2-acylglycerophosphoethanolamine, n-C16:0) (periplasm), encoded by NP_718498.2.
- H2O + Phosphatidylethanolamine (dioctadecanoyl, n-C18:0) → 1-Acyl-sn-glycero-3-phosphoethanolamine (n-C18:0) + H+ + Octadecanoate (n-C18:0) in the periplasm. Phospholipase A2 (phosphatidylethanolamine, n-C18:0) (periplasm), no gene assigned.
- 1-Acyl-sn-glycero-3-phosphoethanolamine (n-C18:0) + H2O → Sn-Glycero-3-phosphoethanolamine + H+ + Octadecanoate (n-C18:0) in the periplasm. Lysophospholipase L1 (2-acylglycerophosphoethanolamine, n-C18:0) (periplasm), encoded by NP_718498.2.

Genes: NP_715836.1, NP_719895.1, NP_718356.1, NP_718360.1, NP_716202.1, NP_719891.1, NP_716912.1, NP_717849.1, NP_717801.2, NP_717245.2, NP_720118.1, NP_719343.1, NP_715695.1, NP_716222.1, NP_718498.2, NP_720249.1, NP_719859.1, NP_719012.1, NP_717470.1, YP_007001327.1, NP_717980.1, NP_719120.1